One subsystem of EMBL GEMs Bifidobacterium gallinarum LMG 11586, a genome-scale metabolic model of Bifidobacterium gallinarum LMG 11586: 65 reactions and 30 genes.
The model file names no subsystems; reactions are grouped by the subsystem or pathway that their identifiers have in BiGG, VMH, KEGG or MetaCyc, so a group may be only a fragment of its pathway.

reaction | equation | compartment | EC | gene rule | PMID
Adenylate kinase | AMP + ATP <=> 2 ADP | cytosol | 2.7.4.3 | WP_033505225.1 | -
Adentylate kinase (GTP) | AMP + GTP <=> ADP + GDP | cytosol | 2.7.4.4 | WP_033505225.1 | -
Ap4A synthetase | 2 ATP + H+ => P1,P4-Bis(5'-adenosyl) tetraphosphate + Diphosphate | cytosol | 2.7.7 | WP_033505180.1 | -
Ap4A hydrolase | P1,P4-Bis(5'-adenosyl) tetraphosphate + H2O => 2 ADP + 2 H+ | cytosol | 3.6.1.41 | - | -
ATP amine hydrolysis (spontaneous) | ATP + H+ + H2O => ITP + Ammonium | cytosol | 3.5.4.18 | none (spontaneous) | -
Adentylate kinase (ITP) | AMP + ITP <=> ADP + IDP | cytosol | - | WP_033505225.1 | -
Nucleoside-triphosphatase (ITP) | H2O + ITP => H+ + IDP + Phosphate | cytosol | 3.6.1.5 | - | -
Nucleoside triphosphate pyrophosphorylase (itp) | H2O + ITP => H+ + IMP + Diphosphate | cytosol | 3.6.1.8 | WP_033505525.1 | -
Cytosine deaminase | Cytosine + H+ + H2O => Ammonium + Uracil | cytosol | 3.5.4.1 | WP_033507637.1 | -
Deoxyuridine phosphorylase | Deoxyuridine + Phosphate <=> 2-Deoxy-D-ribose 1-phosphate + Uracil | cytosol | 2.4.2.4 | - | -
Purine-nucleoside phosphorylase (Deoxyadenosine) | Deoxyadenosine + Phosphate <=> 2-Deoxy-D-ribose 1-phosphate + Adenine | cytosol | 2.4.2.1 | - | -
Adenine phosphoribosyltransferase | Adenine + 5-Phospho-alpha-D-ribose 1-diphosphate => AMP + Diphosphate | cytosol | 2.4.2.8 | WP_033505666.1 | -
Purine-nucleoside phosphorylase (Adenosine) | Adenosine + Phosphate <=> Adenine + Alpha-D-Ribose 1-phosphate | cytosol | 2.4.2.1 | - | -
Purine-nucleoside phosphorylase (Guanosine) | Guanosine + Phosphate <=> Guanine + Alpha-D-Ribose 1-phosphate | cytosol | 2.4.2.15 | - | -
Guanine deaminase | Guanine + H+ + H2O => Ammonium + Xanthine | cytosol | 3.5.4.3 | WP_081929459.1 | -
Xanthine phosphoribosyltransferase | 5-Phospho-alpha-D-ribose 1-diphosphate + Xanthine => Diphosphate + Xanthosine 5'-phosphate | cytosol | 2.4.2.8 | WP_033507489.1 | -
Guanine phosphoribosyltransferase | Guanine + 5-Phospho-alpha-D-ribose 1-diphosphate => GMP + Diphosphate | cytosol | 2.4.2.8 | WP_033505666.1 or WP_033507705.1 | -
Guanylate kinase (GMP:ATP) | ATP + GMP <=> ADP + GDP | cytosol | 2.7.4.8 | WP_033506460.1 | -
Uracil phosphoribosyltransferase | 5-Phospho-alpha-D-ribose 1-diphosphate + Uracil => Diphosphate + UMP | cytosol | 2.4.2.9 | WP_033507365.1 | -
5'-nucleotidase (UMP) | H2O + UMP => Phosphate + Uridine | cytosol | 3.1.3.5 | WP_081929562.1 | -
UMP kinase | ATP + UMP <=> ADP + UDP | cytosol | 2.7.4.4 | WP_033505680.1 or WP_033505725.1 | -
Cytidine kinase (GTP) | Cytidine + GTP => CMP + GDP + H+ | cytosol | 2.7.1.48 | - | -
Cytidylate kinase (CMP) | ATP + CMP <=> ADP + CDP | cytosol | 2.7.4.25 | WP_033505680.1 | -
Pyruvate kinase(4) | CDP + H+ + Phosphoenolpyruvate => CTP + Pyruvate | cytosol | 2.7.1.40 | - | -
Nucleoside triphosphate pyrophosphorylase (ctp) | CTP + H2O => CMP + H+ + Diphosphate | cytosol | 3.6.1.8 | WP_033506713.1 or WP_033507662.1 or WP_081929553.1 | -
Ribonucleoside triphosphate reductase  CTP | CTP + Reduced thioredoxin => DCTP + H2O + Oxidized thioredoxin | cytosol | 1.17.4.2 | WP_033506655.1 or WP_033506739.1 or WP_033507591.1 | -
DCTP deaminase | DCTP + H+ + H2O => DUTP + Ammonium | cytosol | 3.5.4.13 | WP_033507640.1 | -
DUTP diphosphatase | DUTP + H2O => DUMP + H+ + Diphosphate | cytosol | 3.6.1.23 | WP_033506058.1 or WP_033507548.1 | -
5'-nucleotidase (dUMP) | DUMP + H2O => Deoxyuridine + Phosphate | cytosol | 3.1.3.89 | WP_081929562.1 | -
Deoxyuridine kinase (ATP:Deoxyuridine) | ATP + Deoxyuridine => ADP + DUMP + H+ | cytosol | 2.7.1.21 | - | -
Thymidylate synthase | DUMP + 5,10-Methylenetetrahydrofolate => 7,8-Dihydrofolate + DTMP | cytosol | 2.1.1.45 | WP_033505163.1 or WP_033506668.1 | -
DTMP kinase | ATP + DTMP <=> ADP + DTDP | cytosol | 2.7.4.9 | WP_033505461.1 | -
Nucleoside-diphosphate kinase (ATP:dTDP) | ATP + DTDP <=> ADP + DTTP | cytosol | 2.7.4.6 | - | -
Nucleoside triphosphate pyrophosphorylase (dttp) | DTTP + H2O => DTMP + H+ + Diphosphate | cytosol | 3.6.1.19 | WP_033506713.1 or WP_033507548.1 | -
5'-nucleotidase (dTMP) | DTMP + H2O => Phosphate + Thymidine | cytosol | 3.1.3.89 | WP_081929562.1 | -
Thymidine kinase (ATP:thymidine) | ATP + Thymidine => ADP + DTMP + H+ | cytosol | 2.7.1.21 | - | -
Uridylate kinase (dUMP) | ATP + DUMP <=> ADP + DUDP | cytosol | 2.7.4.9 | WP_033505461.1 | -
Nucleoside-diphosphate kinase (ATP:dUDP) | ATP + DUDP <=> ADP + DUTP | cytosol | 2.7.4.6 | - | -
Nucleoside-diphosphate kinase (ATP:dCDP) | ATP + DCDP <=> ADP + DCTP | cytosol | 2.7.4.6 | - | -
Nucleoside triphosphate pyrophosphorylase (dctp) | DCTP + H2O => DCMP + H+ + Diphosphate | cytosol | 3.6.1.65 | WP_033506713.1 or WP_033507548.1 or WP_033507662.1 or WP_081929553.1 | -
Cytidylate kinase (dCMP) | ATP + DCMP <=> ADP + DCDP | cytosol | 2.7.4.25 | WP_033505680.1 | -
Ribonucleoside-diphosphate reductase (CDP) | CDP + Reduced thioredoxin => DCDP + H2O + Oxidized thioredoxin | cytosol | 1.17.4.1 | WP_033507774.1 and WP_051917180.1 | -
GTP diphosphohydrolase | GTP + 2 H2O => GMP + 2 H+ + 2 Phosphate | cytosol | 3.6.1.5 | WP_051912006.1 | -
GTP amine hydrolysis (spontaneous) | GTP + H+ + H2O => Ammonium + XTP | cytosol | - | none (spontaneous) | -
Nucleoside triphosphate pyrophosphorylase (xtp) | H2O + XTP => H+ + Diphosphate + Xanthosine 5'-phosphate | cytosol | 3.6.1.66 | WP_033505525.1 | -
Hypoxanthine phosphoribosyltransferase (Hypoxanthine) | Hypoxanthine + 5-Phospho-alpha-D-ribose 1-diphosphate => IMP + Diphosphate | cytosol | 2.4.2.8 | WP_033507705.1 | -
Nucleoside-diphosphate kinase (ATP:UDP) | ATP + UDP <=> ADP + UTP | cytosol | 2.7.4.6 | - | -
Nucleoside triphosphate pyrophosphorylase (utp) | H2O + UTP => H+ + Diphosphate + UMP | cytosol | 3.6.1.8 | WP_033506713.1 | -
Ribonucleoside triphosphate reductase  UTP | Reduced thioredoxin + UTP => DUTP + H2O + Oxidized thioredoxin | cytosol | 1.17.4.2 | WP_033506655.1 or WP_033506739.1 or WP_033507591.1 | -
Nicotinate-nucleotide adenylyltransferase | ATP + H+ + Nicotinate D-ribonucleotide <=> Deamino-NAD+ + Diphosphate | cytosol | 2.7.7.18 | WP_033505790.1 | -
5'-nucleotidase (AMP) | AMP + H2O => Adenosine + Phosphate | cytosol | 3.1.3.5 | - | -
Nucleoside triphosphate pyrophosphorylase (gtp) | GTP + H2O => GMP + H+ + Diphosphate | cytosol | 3.6.1.8 | WP_033506713.1 | -
Nucleoside triphosphate pyrophosphorylase (atp) | ATP + H2O => AMP + H+ + Diphosphate | cytosol | 3.6.1.8 | WP_033506713.1 | -
Nucleoside triphosphate tripolyhydrolase | GTP + H2O => Guanosine + Inorganic triphosphate | cytosol | - | WP_033506393.1 | -
Guanosine kinase | ATP + Guanosine => ADP + GMP + H+ | cytosol | 2.7.1.73 | - | -
Ribonucleoside-diphosphate reductase (GDP) | GDP + Reduced thioredoxin => DGDP + H2O + Oxidized thioredoxin | cytosol | 1.17.4.1 | WP_033507774.1 and WP_051917180.1 | -
Deoxyguanylate kinase (dGMP:ATP) | ATP + DGMP <=> ADP + DGDP | cytosol | 2.7.4.8 | WP_033506460.1 | -
Nucleoside-diphosphate kinase (ATP:dGDP) | ATP + DGDP <=> ADP + DGTP | cytosol | 2.7.4.6 | - | -
Nucleoside triphosphate pyrophosphorylase (dgtp) | DGTP + H2O => DGMP + H+ + Diphosphate | cytosol | 3.6.1.19 | WP_033506713.1 | -
Nucleoside triphosphate tripolyhydrolase | DGTP + H2O => Deoxyguanosine + Inorganic triphosphate | cytosol | 3.1.5.1 | WP_033506393.1 | -
Ribonucleoside triphosphate reductase  ATP | ATP + Reduced thioredoxin => DATP + H2O + Oxidized thioredoxin | cytosol | 1.17.4.2 | WP_033506655.1 or WP_033506739.1 or WP_033507591.1 | -
Nucleoside triphosphate pyrophosphorylase (datp) | DATP + H2O => DAMP + H+ + Diphosphate | cytosol | 3.6.1.19 | WP_033506713.1 | -
Deoxyadenylate kinase | ATP + DAMP <=> ADP + DADP | cytosol | 2.7.4.3 | WP_033505225.1 | -
5'-nucleotidase (dAMP) | DAMP + H2O => Deoxyadenosine + Phosphate | cytosol | 3.1.3.89 | - | -
Ribonucleoside triphosphate reductase  GTP | GTP + Reduced thioredoxin => DGTP + H2O + Oxidized thioredoxin | cytosol | 1.17.4.2 | WP_033506655.1 or WP_033506739.1 or WP_033507591.1 | -

Subsystem: Nucleotide Salvage Pathway